A KEGG organism pathway
Organism: Rhodococcus sp. AH-ZY2 (Prokaryotes > Bacteria > Actinomycetota > Rhodococcus)
Projected from a reference pathway through KEGG orthologs, so not all of it need apply to this organism.

[Reaction sequence 1]
1. Propanoyl-CoA => (S)-Methylmalonyl-CoA. ATP + Propanoyl-CoA + HCO3- <=> ADP + Orthophosphate + (S)-Methylmalonyl-CoA (R01859, EC 6.4.1.3). Catalysed by acetyl-CoA/propionyl-CoA/long-chain acyl-CoA carboxylase, biotin carboxylase, biotin carboxyl carrier protein: QNA09_14980; acetyl-CoA/propionyl-CoA carboxylase carboxyl transferase subunit: QNA09_13570; propionyl-CoA/long-chain acyl-CoA carboxylase carboxyl transferase subunit: QNA09_14935; acyl-CoA carboxylase epsilon subunit: QNA09_14940.
2. (S)-Methylmalonyl-CoA <=> (R)-Methylmalonyl-CoA. (R)-Methylmalonyl-CoA <=> (S)-Methylmalonyl-CoA (R02765, EC 5.1.99.1). Catalysed by methylmalonyl-CoA/ethylmalonyl-CoA epimerase: mce (QNA09_07800).
3. (R)-Methylmalonyl-CoA <=> Succinyl-CoA (R00833, EC 5.4.99.2). Catalysed by methylmalonyl-CoA mutase: mutA (QNA09_11035), scpA (QNA09_11040).

[Further reactions]
  Propanoyl-CoA <=> Propenoyl-CoA. Propanoyl-CoA + Oxygen <=> Propenoyl-CoA + Hydrogen peroxide (R12356, EC 1.3.3.6). Catalysed by acyl-CoA oxidase: QNA09_16850.
  Propenoyl-CoA <=> 3-Hydroxypropionyl-CoA. 3-Hydroxypropionyl-CoA <=> Propenoyl-CoA + H2O (R03045, EC 4.2.1.17). Catalysed by enoyl-CoA hydratase: QNA09_07545, QNA09_14185; 3-hydroxyacyl-CoA dehydrogenase / enoyl-CoA hydratase / 3-hydroxybutyryl-CoA epimerase: QNA09_26295, QNA09_28145, QNA09_29050.
  3-Oxopropanoate => Acetyl-CoA. 3-Oxopropanoate + CoA + NAD+ <=> Acetyl-CoA + CO2 + NADH + H+ (R00705, EC 1.2.1.18, 1.2.1.27). Catalysed by malonate-semialdehyde dehydrogenase (acetylating) / methylmalonate-semialdehyde dehydrogenase: QNA09_07525.
  3-Oxopropanoate => Acetyl-CoA. 3-Oxopropanoate + CoA + NADP+ <=> Acetyl-CoA + CO2 + NADPH + H+ (R00706, EC 1.2.1.18). Catalysed by malonate-semialdehyde dehydrogenase (acetylating) / methylmalonate-semialdehyde dehydrogenase: QNA09_07525.
  (Z)-But-2-ene-1,2,3-tricarboxylate <=> (2S,3R)-3-Hydroxybutane-1,2,3-tricarboxylate. (2S,3R)-3-Hydroxybutane-1,2,3-tricarboxylate <=> (Z)-But-2-ene-1,2,3-tricarboxylate + H2O (R04425, EC 4.2.1.99). Catalysed by aconitate hydratase A / 2-methylisocitrate dehydratase: acnA (QNA09_10950).
  (2S,3R)-3-Hydroxybutane-1,2,3-tricarboxylate <=> Succinate. (2S,3R)-3-Hydroxybutane-1,2,3-tricarboxylate <=> Pyruvate + Succinate (R00409, EC 4.1.3.30). Catalysed by isocitrate/methylisocitrate lyase: aceA (QNA09_17400).
  Propanoyl-CoA <=> Propionyladenylate. Propionyladenylate + CoA <=> AMP + Propanoyl-CoA (R00926, EC 6.2.1.1, 6.2.1.17). Catalysed by acetyl-CoA synthetase: QNA09_02665, QNA09_09095, acsA (QNA09_12455), acs (QNA09_26900); propionyl-CoA synthetase: QNA09_04050.
  Propionyladenylate <=> Propanoate. ATP + Propanoate <=> Diphosphate + Propionyladenylate (R01354, EC 6.2.1.1, 6.2.1.17). Catalysed by acetyl-CoA synthetase: QNA09_02665, QNA09_09095, acsA, acs; propionyl-CoA synthetase: QNA09_04050.
  Propanoate <=> Propanoyl-CoA. ATP + Propanoate + CoA <=> ADP + Orthophosphate + Propanoyl-CoA (R00920, EC 6.2.1.13). Catalysed by acetate---CoA ligase (ADP-forming): QNA09_28015.
  Propanoyl phosphate <=> Propanoyl-CoA. Propanoyl-CoA + Orthophosphate <=> Propanoyl phosphate + CoA (R00921, EC 2.3.1.8). Catalysed by phosphate acetyltransferase: pta (QNA09_17775).
  Thiamin diphosphate + 2-Oxobutanoate => 2-(alpha-Hydroxypropyl)thiamine diphosphate. 2-Oxobutanoate + Thiamin diphosphate <=> 2-(alpha-Hydroxypropyl)thiamine diphosphate + CO2 (R10996, EC 1.2.4.4). Catalysed by 2-oxoisovalerate dehydrogenase E1 component subunit alpha: pdhA (QNA09_07470); 2-oxoisovalerate dehydrogenase E1 component subunit beta: QNA09_07465; 2-oxoisovalerate dehydrogenase E1 component: QNA09_19720.
  2-(alpha-Hydroxypropyl)thiamine diphosphate + Enzyme N6-(lipoyl)lysine <=> Enzyme N6-(S-propyldihydrolipoyl)lysine + Thiamin diphosphate (R10997, EC 1.2.4.4). Catalysed by 2-oxoisovalerate dehydrogenase E1 component subunit alpha: pdhA; 2-oxoisovalerate dehydrogenase E1 component subunit beta: QNA09_07465; 2-oxoisovalerate dehydrogenase E1 component: QNA09_19720.
  Enzyme N6-(S-propyldihydrolipoyl)lysine => Enzyme N6-(dihydrolipoyl)lysine + Propanoyl-CoA. Propanoyl-CoA + Enzyme N6-(dihydrolipoyl)lysine <=> CoA + Enzyme N6-(S-propyldihydrolipoyl)lysine (R10998, EC 2.3.1.168). Catalysed by 2-oxoisovalerate dehydrogenase E2 component (dihydrolipoyl transacylase): QNA09_07460.
  Enzyme N6-(dihydrolipoyl)lysine => Enzyme N6-(lipoyl)lysine. Enzyme N6-(dihydrolipoyl)lysine + NAD+ <=> Enzyme N6-(lipoyl)lysine + NADH + H+ (R07618, EC 1.8.1.4). Catalysed by dihydrolipoyl dehydrogenase: lpdA (QNA09_17485), lpdA (QNA09_19490).
  Propanoate <=> Propanoyl phosphate. ATP + Propanoate <=> ADP + Propanoyl phosphate (R01353, EC 2.7.2.1). Catalysed by acetate kinase: QNA09_17770.
  Propenoyl-CoA => Propanoyl-CoA. Propanoyl-CoA + NADP+ <=> Propenoyl-CoA + NADPH + H+ (R00919, EC 1.3.1.-). Catalysed by acrylyl-CoA reductase (NADPH): QNA09_20875.
  beta-Alanine <=> 3-Oxopropanoate. beta-Alanine + 2-Oxoglutarate <=> 3-Oxopropanoate + L-Glutamate (R00908, EC 2.6.1.19). Catalysed by 4-aminobutyrate aminotransferase / (S)-3-amino-2-methylpropionate transaminase / 5-aminovalerate transaminase: gabT (QNA09_19140), gabT (QNA09_23255).
  Acetyl-CoA => Malonyl-CoA. ATP + Acetyl-CoA + HCO3- <=> ADP + Orthophosphate + Malonyl-CoA (R00742, EC 6.4.1.2). Catalysed by acetyl-CoA carboxylase biotin carboxyl carrier protein: QNA09_14710; acetyl-CoA/propionyl-CoA/long-chain acyl-CoA carboxylase, biotin carboxylase, biotin carboxyl carrier protein: QNA09_14980; acetyl-CoA/propionyl-CoA carboxylase carboxyl transferase subunit: QNA09_13570.
  (S)-Methylmalonate semialdehyde => Propanoyl-CoA. (S)-Methylmalonate semialdehyde + CoA + NAD+ <=> Propanoyl-CoA + CO2 + NADH + H+ (R00935, EC 1.2.1.27). Catalysed by malonate-semialdehyde dehydrogenase (acetylating) / methylmalonate-semialdehyde dehydrogenase: QNA09_07525.
  Succinate <=> Succinyl-CoA. ATP + Succinate + CoA <=> ADP + Orthophosphate + Succinyl-CoA (R00405, EC 6.2.1.5). Catalysed by succinyl-CoA synthetase alpha subunit: sucD (QNA09_04485); succinyl-CoA synthetase beta subunit: sucC (QNA09_04480).
  2-Hydroxybutanoic acid <=> 2-Oxobutanoate. 2-Hydroxybutanoic acid + NAD+ <=> 2-Oxobutanoate + NADH + H+ (R01000, EC 1.1.1.27). Catalysed by L-lactate dehydrogenase: QNA09_09915.

Name of this pathway: Propanoate metabolism - Rhodococcus sp. AH-ZY2
KEGG pathway rhoy00640
Class: Metabolism > Carbohydrate metabolism

[Modules complete in this genome]
  Propanoyl-CoA metabolism, propanoyl-CoA => succinyl-CoA (M00741)
